CoA synthesis in Bifidobacterium pseudocatenulatum DSM 20438
Subsystem of AGORA 1.03 Bifidobacterium pseudocatenulatum DSM 20438, a genome-scale metabolic model of Bifidobacterium pseudocatenulatum DSM 20438. It holds 8 reactions and 6 genes.

1. acyl-carrier protein synthase (ACPS1), EC 2.7.8.7
   apoprotein + CoA → acyl carrier protein + H+ + adenosine 3,5-bismonophosphate(4-)  (cytosol)
   Genes: 547043.6.peg.362

2. 2 dehydropantoate 2 reductase (DPRr)
   2-Dehydropantoate + H+ + NADPH ⇌ NADP+ + (R)-Pantoate  (cytosol)
   Genes: 547043.6.peg.77

3. Pantothenate Kinase (PNTK), EC 2.7.1.33
   ATP + (R)-Pantothenate → D-4-Phosphopantothenate + ADP + H+  (cytosol)
   Genes: 547043.6.peg.101

4. Phosphopantothenate-Cysteine Ligase (PPNCL3), EC 6.3.2, 6.3.2.5
   D-4-Phosphopantothenate + ATP + L-cysteine → N-((R)-4-Phosphopantothenoyl)-L-cysteine + AMP + H+ + Diphosphate  (cytosol)
   Genes: 547043.6.peg.100

5. Phosphopantothenoylcysteine Decarboxylase (PPCDC), EC 4.1.1.36
   N-((R)-4-Phosphopantothenoyl)-L-cysteine + H+ → CO2 + Pantetheine 4-phosphate  (cytosol)
   Genes: 547043.6.peg.100

6. Phosphopantetheine Adenylyltransferase (Ec 2.7.7.3) (PTPAT)
   ATP + H+ + Pantetheine 4-phosphate → Dephospho-CoA + Diphosphate  (cytosol)
   Genes: 547043.6.peg.397

7. Dephospho Coenzyme A Kinase (DPCOAK), EC 2.7.1.24
   ATP + Dephospho-CoA → ADP + CoA + H+  (cytosol)
   Genes: 547043.6.peg.1037

8. (R)-4-Phosphopantothenate:L-Cysteine Ligase Ec:6.3.2.5 (r0671)
   D-4-Phosphopantothenate + CTP + L-cysteine → N-((R)-4-Phosphopantothenoyl)-L-cysteine + CMP + H+ + Diphosphate  (cytosol)
   Genes: 547043.6.peg.100

Genes: 547043.6.peg.362, 547043.6.peg.1037, 547043.6.peg.77, 547043.6.peg.101, 547043.6.peg.100, 547043.6.peg.397